# Carbon metabolism - Evansella cellulosilytica
KEGG pathway bco01200
Organism: Evansella cellulosilytica (Prokaryotes > Bacteria > Bacilli > Evansella)
Projected from a reference pathway through KEGG orthologs, so not all of it need apply to this organism.
Class: Pathway map

Glycolysis (Embden-Meyerhof pathway), glucose => pyruvate (module M00001, complete in this genome)
(1) alpha-D-Glucose => alpha-D-Glucose 6-phosphate. ATP + alpha-D-Glucose <=> ADP + alpha-D-Glucose 6-phosphate (R01786, EC 2.7.1.2). Catalysed by glucokinase: Bcell_0286, Bcell_1665.
(2) alpha-D-Glucose 6-phosphate <=> D-Fructose 6-phosphate (R13199, EC 5.3.1.9). Catalysed by glucose-6-phosphate isomerase: Bcell_3376.
(3) D-Fructose 6-phosphate => D-Fructose 1,6-bisphosphate. ATP + D-Fructose 6-phosphate <=> ADP + D-Fructose 1,6-bisphosphate (R00756, EC 2.7.1.11). Catalysed by 6-phosphofructokinase 1: Bcell_2196, Bcell_3225.
(4) D-Fructose 1,6-bisphosphate <=> Glycerone phosphate + D-Glyceraldehyde 3-phosphate (R01068, EC 4.1.2.13). Catalysed by fructose-bisphosphate aldolase, class II: Bcell_4103.
(5) Glycerone phosphate <=> D-Glyceraldehyde 3-phosphate. D-Glyceraldehyde 3-phosphate <=> Glycerone phosphate (R01015, EC 5.3.1.1). Catalysed by triosephosphate isomerase (TIM): Bcell_3518.
(6) D-Glyceraldehyde 3-phosphate <=> 3-Phospho-D-glyceroyl phosphate. D-Glyceraldehyde 3-phosphate + Orthophosphate + NAD+ <=> 3-Phospho-D-glyceroyl phosphate + NADH + H+ (R01061, EC 1.2.1.12). Catalysed by glyceraldehyde 3-phosphate dehydrogenase (phosphorylating): Bcell_3520.
(7) 3-Phospho-D-glyceroyl phosphate <=> 3-Phospho-D-glycerate. ATP + 3-Phospho-D-glycerate <=> ADP + 3-Phospho-D-glyceroyl phosphate (R01512, EC 2.7.2.3). Catalysed by phosphoglycerate kinase: Bcell_3519.
(8) 3-Phospho-D-glycerate <=> 2-Phospho-D-glycerate. 2-Phospho-D-glycerate <=> 3-Phospho-D-glycerate (R01518, EC 5.4.2.11, 5.4.2.12). Catalysed by 2,3-bisphosphoglycerate-dependent phosphoglycerate mutase: Bcell_0229; 2,3-bisphosphoglycerate-independent phosphoglycerate mutase: Bcell_3517.
(9) 2-Phospho-D-glycerate <=> Phosphoenolpyruvate. 2-Phospho-D-glycerate <=> Phosphoenolpyruvate + H2O (R00658, EC 4.2.1.11). Catalysed by enolase 1/2/3: Bcell_3516.
(10) Phosphoenolpyruvate => Pyruvate. ATP + Pyruvate <=> ADP + Phosphoenolpyruvate (R00200, EC 2.7.1.40). Catalysed by pyruvate kinase: Bcell_3224.

Citrate cycle (TCA cycle, Krebs cycle) (module M00009, complete in this genome)
(1) Acetyl-CoA + Oxaloacetate <=> Citrate. Citrate + CoA <=> Acetyl-CoA + H2O + Oxaloacetate (R00351, EC 2.3.3.1). Catalysed by citrate synthase: Bcell_3220.
(2) Citrate => Isocitrate. Citrate <=> cis-Aconitate + H2O (R01325, EC 4.2.1.3). Catalysed by aconitate hydratase: Bcell_2140. Then: Isocitrate <=> cis-Aconitate + H2O (R01900, EC 4.2.1.3). Catalysed by aconitate hydratase: Bcell_2140. Alternatively: Citrate <=> Isocitrate (R01324, EC 4.2.1.3). Catalysed by aconitate hydratase: Bcell_2140.
(3) Isocitrate => 2-Oxoglutarate. Isocitrate + NADP+ <=> Oxalosuccinate + NADPH + H+ (R01899, EC 1.1.1.42). Catalysed by isocitrate dehydrogenase: Bcell_2843, Bcell_3219. Then: Oxalosuccinate <=> 2-Oxoglutarate + CO2 (R00268, EC 1.1.1.42). Catalysed by isocitrate dehydrogenase: Bcell_2843, Bcell_3219. Alternatively: Isocitrate + NADP+ <=> 2-Oxoglutarate + CO2 + NADPH + H+ (R00267, EC 1.1.1.42). Catalysed by isocitrate dehydrogenase: Bcell_2843, Bcell_3219.
(4) 2-Oxoglutarate + Enzyme N6-(lipoyl)lysine => [Dihydrolipoyllysine-residue succinyltransferase] S-succinyldihydrolipoyllysine. 2-Oxoglutarate + Thiamin diphosphate <=> 3-Carboxy-1-hydroxypropyl-ThPP + CO2 (R00621, EC 1.2.4.2). Catalysed by 2-oxoglutarate dehydrogenase E1 component: Bcell_1958. Then: 3-Carboxy-1-hydroxypropyl-ThPP + Enzyme N6-(lipoyl)lysine <=> [Dihydrolipoyllysine-residue succinyltransferase] S-succinyldihydrolipoyllysine + Thiamin diphosphate (R03316, EC 1.2.4.2). Catalysed by 2-oxoglutarate dehydrogenase E1 component: Bcell_1958. Alternatively: 2-Oxoglutarate + Enzyme N6-(lipoyl)lysine <=> [Dihydrolipoyllysine-residue succinyltransferase] S-succinyldihydrolipoyllysine + CO2 (R01700, EC 1.2.4.2). Catalysed by 2-oxoglutarate dehydrogenase E1 component: Bcell_1958.
(5) [Dihydrolipoyllysine-residue succinyltransferase] S-succinyldihydrolipoyllysine => Succinyl-CoA + Enzyme N6-(dihydrolipoyl)lysine. Succinyl-CoA + Enzyme N6-(dihydrolipoyl)lysine <=> CoA + [Dihydrolipoyllysine-residue succinyltransferase] S-succinyldihydrolipoyllysine (R02570, EC 2.3.1.61). Catalysed by 2-oxoglutarate dehydrogenase E2 component (dihydrolipoamide succinyltransferase): Bcell_1959.
(6) Enzyme N6-(dihydrolipoyl)lysine => Enzyme N6-(lipoyl)lysine. Enzyme N6-(dihydrolipoyl)lysine + NAD+ <=> Enzyme N6-(lipoyl)lysine + NADH + H+ (R07618, EC 1.8.1.4). Catalysed by dihydrolipoyl dehydrogenase: Bcell_1733, Bcell_2665, Bcell_3086.
* Alternative to steps 4-5: 2-Oxoglutarate <=> Succinyl-CoA. 2 Reduced ferredoxin + Succinyl-CoA + CO2 + 2 H+ <=> 2 Oxidized ferredoxin + 2-Oxoglutarate + CoA (R01197, EC 1.2.7.11, 1.2.7.3). Catalysed by 2-oxoglutarate/2-oxoacid ferredoxin oxidoreductase subunit alpha: Bcell_0769, Bcell_2425; 2-oxoglutarate/2-oxoacid ferredoxin oxidoreductase subunit beta: Bcell_0770, Bcell_2424.
(7) Succinyl-CoA <=> Succinate. ATP + Succinate + CoA <=> ADP + Orthophosphate + Succinyl-CoA (R00405, EC 6.2.1.5). Catalysed by succinyl-CoA synthetase alpha subunit: Bcell_2514; succinyl-CoA synthetase beta subunit: Bcell_2515.
(8) Succinate <=> Fumarate. Quinone + Succinate <=> Hydroquinone + Fumarate (R02164, EC 1.3.5.1). Catalysed by succinate dehydrogenase flavoprotein subunit: Bcell_3156; succinate dehydrogenase iron-sulfur subunit: Bcell_3155; succinate dehydrogenase cytochrome b subunit: Bcell_3157.
(9) Fumarate <=> (S)-Malate. (S)-Malate <=> Fumarate + H2O (R01082, EC 4.2.1.2). Catalysed by fumarate hydratase, class I: Bcell_0805; fumarate hydratase, class II: Bcell_1951, Bcell_2287.
(10) (S)-Malate => Oxaloacetate. (S)-Malate + NAD+ <=> Oxaloacetate + NADH + H+ (R00342, EC 1.1.1.37). Catalysed by malate dehydrogenase: Bcell_3218. Alternatively: (S)-Malate + Quinone <=> Oxaloacetate + Hydroquinone (R00361, EC 1.1.5.4). Catalysed by malate dehydrogenase (quinone): Bcell_4253.

Pentose phosphate pathway, oxidative phase, glucose-6P => ribulose-5P (module M00006, complete in this genome)
(1) beta-D-Glucose 6-phosphate => D-Glucono-1,5-lactone 6-phosphate. beta-D-Glucose 6-phosphate + NADP+ <=> D-Glucono-1,5-lactone 6-phosphate + NADPH + H+ (R02736, EC 1.1.1.363, 1.1.1.49). Catalysed by glucose-6-phosphate 1-dehydrogenase: Bcell_1992, Bcell_3667. Alternatively: beta-D-Glucose 6-phosphate + NAD+ <=> D-Glucono-1,5-lactone 6-phosphate + NADH + H+ (R10907, EC 1.1.1.363). Catalysed by glucose-6-phosphate 1-dehydrogenase: Bcell_1992, Bcell_3667.
(2) D-Glucono-1,5-lactone 6-phosphate => 6-Phospho-D-gluconate. D-Glucono-1,5-lactone 6-phosphate + H2O <=> 6-Phospho-D-gluconate (R02035, EC 3.1.1.31). Catalysed by 6-phosphogluconolactonase: Bcell_3702.
(3) 6-Phospho-D-gluconate => D-Ribulose 5-phosphate. 6-Phospho-D-gluconate + NADP+ <=> D-Ribulose 5-phosphate + CO2 + NADPH + H+ (R01528, EC 1.1.1.44). Catalysed by 6-phosphogluconate dehydrogenase: Bcell_3669. Alternatively: 6-Phospho-D-gluconate + NAD+ <=> D-Ribulose 5-phosphate + CO2 + NADH + H+ (R10221, EC 1.1.1.343). Catalysed by 6-phosphogluconate dehydrogenase: Bcell_3669.

Glycine cleavage system (module M00621, complete in this genome)
(1) Glycine + Lipoylprotein <=> [Protein]-S8-aminomethyldihydrolipoyllysine + CO2 (R03425, EC 1.4.4.2). Catalysed by glycine cleavage system P protein (glycine dehydrogenase) subunit 1: Bcell_1687; glycine cleavage system P protein (glycine dehydrogenase) subunit 2: Bcell_1688.
(2) [Protein]-S8-aminomethyldihydrolipoyllysine + Tetrahydrofolate <=> Dihydrolipoylprotein + 5,10-Methylenetetrahydrofolate + Ammonia (R04125, EC 2.1.2.10). Catalysed by glycine cleavage system T protein (aminomethyltransferase): Bcell_1686.
(3) Dihydrolipoylprotein => Lipoylprotein. Dihydrolipoylprotein + NAD+ <=> Lipoylprotein + NADH + H+ (R03815, EC 1.8.1.4). Catalysed by dihydrolipoyl dehydrogenase: Bcell_1733, Bcell_2665, Bcell_3086.
(4) From the substrate of step 2: Glycine + Tetrahydrofolate => Ammonia + 5,10-Methylenetetrahydrofolate. Glycine + Tetrahydrofolate + NAD+ <=> 5,10-Methylenetetrahydrofolate + Ammonia + CO2 + NADH + H+ (R01221, EC 1.4.1.27). Catalysed by glycine cleavage system P protein (glycine dehydrogenase) subunit 1: Bcell_1687; glycine cleavage system P protein (glycine dehydrogenase) subunit 2: Bcell_1688; dihydrolipoyl dehydrogenase: Bcell_1733, Bcell_2665, Bcell_3086; glycine cleavage system T protein (aminomethyltransferase): Bcell_1686; glycine cleavage system H protein: Bcell_3445.

Serine biosynthesis, glycerate-3P => serine (module M00020, complete in this genome)
(1) 3-Phospho-D-glycerate => 3-Phosphonooxypyruvate. 3-Phospho-D-glycerate + NAD+ <=> 3-Phosphonooxypyruvate + NADH + H+ (R01513, EC 1.1.1.95). Catalysed by D-3-phosphoglycerate dehydrogenase / 2-oxoglutarate reductase: Bcell_2366.
(2) 3-Phosphonooxypyruvate => O-Phospho-L-serine. O-Phospho-L-serine + 2-Oxoglutarate <=> 3-Phosphonooxypyruvate + L-Glutamate (R04173, EC 2.6.1.52). Catalysed by phosphoserine aminotransferase: Bcell_1470.
(3) O-Phospho-L-serine => L-Serine. O-Phospho-L-serine + H2O <=> L-Serine + Orthophosphate (R00582, EC 3.1.3.3). Catalysed by phosphoserine phosphatase: Bcell_2243.

Cysteine biosynthesis, serine => cysteine (module M00021, complete in this genome)
(1) L-Serine => O-Acetyl-L-serine. L-Serine + Acetyl-CoA <=> O-Acetyl-L-serine + CoA (R00586, EC 2.3.1.30). Catalysed by serine O-acetyltransferase: Bcell_0094.
(2) O-Acetyl-L-serine + Hydrogen sulfide => L-Cysteine. O-Acetyl-L-serine + Hydrogen sulfide <=> L-Cysteine + Acetate (R00897, EC 2.5.1.47). Catalysed by cysteine synthase: Bcell_0073, Bcell_3300, Bcell_3348.

Phosphate acetyltransferase-acetate kinase pathway, acetyl-CoA => acetate (module M00579, complete in this genome)
(1) Acetyl-CoA <=> Acetyl phosphate. Acetyl-CoA + Orthophosphate <=> CoA + Acetyl phosphate (R00230, EC 2.3.1.8). Catalysed by phosphate acetyltransferase: Bcell_4133.
(2) Acetyl phosphate <=> Acetate. ATP + Acetate <=> ADP + Acetyl phosphate (R00315, EC 2.7.2.1). Catalysed by acetate kinase: Bcell_3245.

Pentose phosphate pathway (Pentose phosphate cycle) (module M00004, partly present)
(1) beta-D-Glucose 6-phosphate => D-Glucono-1,5-lactone 6-phosphate. Reaction R02736 (Bcell_1992, Bcell_3667), as in step 1 of module M00006. Alternatively: Reaction R10907 (Bcell_1992, Bcell_3667), as in step 1 of module M00006.
(2) D-Glucono-1,5-lactone 6-phosphate => 6-Phospho-D-gluconate. Reaction R02035 (Bcell_3702), as in step 2 of module M00006.
(3) 6-Phospho-D-gluconate => D-Ribulose 5-phosphate. Reaction R01528 (Bcell_3669), as in step 3 of module M00006. Alternatively: Reaction R10221 (Bcell_3669), as in step 3 of module M00006.
(4) D-Ribulose 5-phosphate <=> D-Xylulose 5-phosphate (R01529, EC 5.1.3.1). Catalysed by ribulose-phosphate 3-epimerase: Bcell_2547.
(5) From the product of step 3: D-Ribulose 5-phosphate <=> D-Ribose 5-phosphate. D-Ribose 5-phosphate <=> D-Ribulose 5-phosphate (R01056, EC 5.3.1.6). Catalysed by ribose 5-phosphate isomerase B: Bcell_2330, Bcell_4085.
(6) D-Ribose 5-phosphate + D-Xylulose 5-phosphate <=> Sedoheptulose 7-phosphate + D-Glyceraldehyde 3-phosphate. Sedoheptulose 7-phosphate + D-Glyceraldehyde 3-phosphate <=> D-Ribose 5-phosphate + D-Xylulose 5-phosphate (R01641, EC 2.2.1.1). Catalysed by transketolase: Bcell_0552, Bcell_2395.
(7) Sedoheptulose 7-phosphate + D-Glyceraldehyde 3-phosphate <=> D-Erythrose 4-phosphate + D-Fructose 6-phosphate. Reaction R08575. No gene is listed for this step.
(8) D-Erythrose 4-phosphate + D-Xylulose 5-phosphate <=> D-Fructose 6-phosphate + D-Glyceraldehyde 3-phosphate. D-Fructose 6-phosphate + D-Glyceraldehyde 3-phosphate <=> D-Erythrose 4-phosphate + D-Xylulose 5-phosphate (R01067, EC 2.2.1.1). Catalysed by transketolase: Bcell_0552, Bcell_2395.
(9) D-Fructose 6-phosphate <=> alpha-D-Glucose 6-phosphate. Reaction R13199 (Bcell_3376), as in step 2 of module M00001.
(10) alpha-D-Glucose 6-phosphate <=> beta-D-Glucose 6-phosphate (R02739, EC 5.3.1.9). Catalysed by glucose-6-phosphate isomerase: Bcell_3376.

Reductive citrate cycle (Arnon-Buchanan cycle) (module M00173, partly present)
(1) Acetyl-CoA <=> Pyruvate. 2 Reduced ferredoxin + Acetyl-CoA + CO2 + 2 H+ <=> 2 Oxidized ferredoxin + Pyruvate + CoA (R01196, EC 1.2.7.1, 1.2.7.11). Catalysed by pyruvate ferredoxin oxidoreductase alpha subunit: Bcell_2176; pyruvate ferredoxin oxidoreductase gamma subunit: Bcell_2177; 2-oxoglutarate/2-oxoacid ferredoxin oxidoreductase subunit alpha: Bcell_0769, Bcell_2425; 2-oxoglutarate/2-oxoacid ferredoxin oxidoreductase subunit beta: Bcell_0770, Bcell_2424.
(2) Pyruvate => Phosphoenolpyruvate. Reaction R00199 or R00206. No gene is listed for this step.
(3) Phosphoenolpyruvate => Oxaloacetate. Orthophosphate + Oxaloacetate <=> H2O + Phosphoenolpyruvate + CO2 (R00345, EC 4.1.1.31). Catalysed by phosphoenolpyruvate carboxylase: Bcell_3679.
(4) Oxaloacetate <=> (S)-Malate. Reaction R00342 (Bcell_3218), as in step 10 of module M00009.
(5) (S)-Malate <=> Fumarate. Reaction R01082 (Bcell_0805, Bcell_1951, Bcell_2287), as in step 9 of module M00009.
(6) Fumarate <=> Succinate. Reaction R02164 (Bcell_3156, Bcell_3155, Bcell_3157), as in step 8 of module M00009.
(7) Succinate <=> Succinyl-CoA. Reaction R00405 (Bcell_2514, Bcell_2515), as in step 7 of module M00009.
(8) Succinyl-CoA <=> 2-Oxoglutarate. Reaction R01197 (Bcell_0769, Bcell_2425, Bcell_0770, Bcell_2424), as in the alternative to steps 4-5 of module M00009.
(9) 2-Oxoglutarate <=> Isocitrate. Reaction R00267 (Bcell_2843, Bcell_3219), as in step 3 of module M00009.
(10) Isocitrate => cis-Aconitate. Reaction R01900 (Bcell_2140), as in step 2 of module M00009.
(11) cis-Aconitate => Citrate. Reaction R01325 (Bcell_2140), as in step 2 of module M00009.
(12) Citrate => (3S)-Citryl-CoA. Reaction R01322. No gene is listed for this step.
(13) (3S)-Citryl-CoA => Oxaloacetate + Acetyl-CoA. Reaction R00354. No gene is listed for this step.

Semi-phosphorylative Entner-Doudoroff pathway, gluconate => glycerate-3P (module M00308, partly present)
(1) D-Gluconic acid => 2-Dehydro-3-deoxy-D-gluconate. Reaction R01538. No gene is listed for this step.
(2) 2-Dehydro-3-deoxy-D-gluconate => 2-Dehydro-3-deoxy-6-phospho-D-gluconate. ATP + 2-Dehydro-3-deoxy-D-gluconate <=> ADP + 2-Dehydro-3-deoxy-6-phospho-D-gluconate (R01541, EC 2.7.1.45). Catalysed by 2-dehydro-3-deoxygluconokinase: Bcell_3699, Bcell_3751.
(3) 2-Dehydro-3-deoxy-6-phospho-D-gluconate <=> D-Glyceraldehyde 3-phosphate + Pyruvate (R05605, EC 4.1.2.14). Catalysed by 2-dehydro-3-deoxyphosphogluconate aldolase / (4S)-4-hydroxy-2-oxoglutarate aldolase: Bcell_3750.
(4) D-Glyceraldehyde 3-phosphate <=> 3-Phospho-D-glyceroyl phosphate. Reaction R01061 (Bcell_3520), as in step 6 of module M00001.
(5) 3-Phospho-D-glyceroyl phosphate <=> 3-Phospho-D-glycerate. Reaction R01512 (Bcell_3519), as in step 7 of module M00001.

Further reactions
* Acetyl-CoA => Malonyl-CoA. ATP + Acetyl-CoA + HCO3- <=> ADP + Orthophosphate + Malonyl-CoA (R00742, EC 6.4.1.2). Catalysed by acetyl-CoA carboxylase, biotin carboxylase subunit: Bcell_1711; acetyl-CoA carboxylase carboxyl transferase subunit alpha: Bcell_3226; acetyl-CoA carboxylase carboxyl transferase subunit beta: Bcell_3227; acetyl-CoA carboxylase biotin carboxyl carrier protein: Bcell_1710.
* Propanoyl-CoA => (S)-Methylmalonyl-CoA. ATP + Propanoyl-CoA + HCO3- <=> ADP + Orthophosphate + (S)-Methylmalonyl-CoA (R01859, EC 6.4.1.3). Catalysed by propionyl-CoA carboxylase beta subunit: Bcell_1746.
* (R)-Methylmalonyl-CoA <=> Succinyl-CoA (R00833, EC 5.4.99.2). Catalysed by methylmalonyl-CoA mutase, N-terminal domain: Bcell_1744; methylmalonyl-CoA mutase, C-terminal domain: Bcell_1745.
* (S)-3-Hydroxybutanoyl-CoA <=> Acetoacetyl-CoA. (S)-3-Hydroxybutanoyl-CoA + NAD+ <=> Acetoacetyl-CoA + NADH + H+ (R01975, EC 1.1.1.35). Catalysed by 3-hydroxyacyl-CoA dehydrogenase: Bcell_3450.
* Acetoacetyl-CoA <=> Acetyl-CoA. 2 Acetyl-CoA <=> CoA + Acetoacetyl-CoA (R00238, EC 2.3.1.9). Catalysed by acetyl-CoA C-acetyltransferase: Bcell_4117.
* (R)-3-Hydroxybutanoyl-CoA <=> Crotonoyl-CoA. (R)-3-Hydroxybutanoyl-CoA <=> Crotonoyl-CoA + H2O (R03027, EC 4.2.1.55). Catalysed by 3-hydroxybutyryl-CoA dehydratase: Bcell_3217.
* D-Erythrose 4-phosphate + Glycerone phosphate => Sedoheptulose 1,7-bisphosphate. Sedoheptulose 1,7-bisphosphate <=> Glycerone phosphate + D-Erythrose 4-phosphate (R01829, EC 4.1.2.13). Catalysed by fructose-bisphosphate aldolase, class II: Bcell_4103.
* Hydrogen peroxide => Oxygen. 2 Hydrogen peroxide <=> Oxygen + 2 H2O (R00009, EC 1.11.1.6). Catalysed by catalase: Bcell_0008.
* Glycine => L-Serine. 5,10-Methylenetetrahydrofolate + Glycine + H2O <=> Tetrahydrofolate + L-Serine (R00945, EC 2.1.2.1). Catalysed by glycine hydroxymethyltransferase: Bcell_4082.
* (S)-Malate <=> Pyruvate. (S)-Malate + NAD+ <=> Pyruvate + CO2 + NADH + H+ (R00214, EC 1.1.1.38). Catalysed by malate dehydrogenase (oxaloacetate-decarboxylating): Bcell_3229.
* Acetate => Acetyl-CoA. ATP + Acetate + CoA <=> AMP + Diphosphate + Acetyl-CoA (R00235, EC 6.2.1.1). Catalysed by acetyl-CoA synthetase: Bcell_1949.
* 10-Formyltetrahydrofolate => 5,10-Methenyltetrahydrofolate. 5,10-Methenyltetrahydrofolate + H2O <=> 10-Formyltetrahydrofolate + H+ (R01655, EC 3.5.4.9). Catalysed by methylenetetrahydrofolate dehydrogenase (NADP+) / methenyltetrahydrofolate cyclohydrolase: Bcell_1714.
* 5,10-Methenyltetrahydrofolate => 5,10-Methylenetetrahydrofolate. 5,10-Methylenetetrahydrofolate + NADP+ <=> 5,10-Methenyltetrahydrofolate + NADPH (R01220, EC 1.5.1.5). Catalysed by methylenetetrahydrofolate dehydrogenase (NADP+) / methenyltetrahydrofolate cyclohydrolase: Bcell_1714.
* Propanoyl-CoA => Propenoyl-CoA. Electron-transferring flavoprotein + Propanoyl-CoA <=> Reduced electron-transferring flavoprotein + Propenoyl-CoA (R04432, EC 1.3.8.1). Catalysed by butyryl-CoA dehydrogenase: Bcell_4114.
* 3-Oxopropanoate => Acetyl-CoA. 3-Oxopropanoate + CoA + NAD+ <=> Acetyl-CoA + CO2 + NADH + H+ (R00705, EC 1.2.1.18, 1.2.1.27). Catalysed by malonate-semialdehyde dehydrogenase (acetylating) / methylmalonate-semialdehyde dehydrogenase: Bcell_1317.
* 3-Oxopropanoate => Acetyl-CoA. 3-Oxopropanoate + CoA + NADP+ <=> Acetyl-CoA + CO2 + NADPH + H+ (R00706, EC 1.2.1.18). Catalysed by malonate-semialdehyde dehydrogenase (acetylating) / methylmalonate-semialdehyde dehydrogenase: Bcell_1317.
* D-Ribose 5-phosphate <=> 5-Phospho-alpha-D-ribose 1-diphosphate. ATP + D-Ribose 5-phosphate <=> AMP + 5-Phospho-alpha-D-ribose 1-diphosphate (R01049, EC 2.7.6.1). Catalysed by ribose-phosphate pyrophosphokinase: Bcell_0050, Bcell_2295.
* Pyruvate => Acetyl-CoA. Pyruvate + CoA + NAD+ <=> Acetyl-CoA + CO2 + NADH + H+ (R00209, EC 1.2.1.104). Catalysed by pyruvate dehydrogenase E1 component subunit alpha: Bcell_2668; pyruvate dehydrogenase E1 component subunit beta: Bcell_2667; dihydrolipoyl dehydrogenase: Bcell_1733, Bcell_2665, Bcell_3086; pyruvate dehydrogenase E2 component (dihydrolipoyllysine-residue acetyltransferase): Bcell_2666.
* Butanoyl-CoA => Crotonoyl-CoA. Butanoyl-CoA + FAD <=> FADH2 + Crotonoyl-CoA (R01175, EC 1.3.8.1). Catalysed by butyryl-CoA dehydrogenase: Bcell_4114.
* (S)-3-Hydroxybutanoyl-CoA <=> Acetoacetyl-CoA. (S)-3-Hydroxybutanoyl-CoA + NADP+ <=> Acetoacetyl-CoA + NADPH + H+ (R01976, EC 1.1.1.157). Catalysed by 3-hydroxybutyryl-CoA dehydrogenase: Bcell_4116.
* 2-Oxoglutarate => Succinyl-CoA. 2-Oxoglutarate + CoA + NAD+ <=> Succinyl-CoA + CO2 + NADH + H+ (R08549, EC 1.2.1.105). Catalysed by 2-oxoglutarate dehydrogenase E1 component: Bcell_1958; dihydrolipoyl dehydrogenase: Bcell_1733, Bcell_2665, Bcell_3086; 2-oxoglutarate dehydrogenase E2 component (dihydrolipoamide succinyltransferase): Bcell_1959.
* alpha-D-Glucose 6-phosphate <=> beta-D-Fructose 6-phosphate (R02740, EC 5.3.1.9). Catalysed by glucose-6-phosphate isomerase: Bcell_3376.
* L-Serine => Ammonia + Pyruvate. L-Serine <=> Pyruvate + Ammonia (R00220, EC 4.3.1.17, 4.3.1.19). Catalysed by L-serine dehydratase: Bcell_2540, Bcell_2541; threonine dehydratase: Bcell_2038.
* D-Gluconic acid => 6-Phospho-D-gluconate. ATP + D-Gluconic acid <=> ADP + 6-Phospho-D-gluconate (R01737, EC 2.7.1.12). Catalysed by gluconokinase: Bcell_2841.
* Formaldehyde => Formate. S-(Hydroxymethyl)glutathione + NAD+ <=> S-Formylglutathione + NADH + H+ (R06983, EC 1.1.1.284). Catalysed by S-(hydroxymethyl)glutathione dehydrogenase / alcohol dehydrogenase: Bcell_3340.

Modules complete in this genome
* Serine biosynthesis, glycerate-3P => serine (M00020)
* Cysteine biosynthesis, serine => cysteine (M00021)
* Citrate cycle, first carbon oxidation, oxaloacetate => 2-oxoglutarate (M00010)
* Citrate cycle, second carbon oxidation, 2-oxoglutarate => oxaloacetate (M00011)
* Glycolysis, core module involving three-carbon compounds (M00002)
* PRPP biosynthesis, ribose-5P => PRPP (M00005)
* Pentose phosphate pathway, oxidative phase, glucose-6P => ribulose-5P (M00006)
* Glycolysis (Embden-Meyerhof pathway), glucose => pyruvate (M00001)
* Citrate cycle (TCA cycle, Krebs cycle) (M00009)
* Glycine cleavage system (M00621)
* Phosphate acetyltransferase-acetate kinase pathway, acetyl-CoA => acetate (M00579)
* CAM (Crassulacean acid metabolism), dark (M00168)
* Pyruvate oxidation, pyruvate => acetyl-CoA (M00307)
